Path2Models BMID000000140948: Fatty acid biosynthesis
Organism: Bifidobacterium longum (strain DJO10A)
45 reactions and 11 genes.
The model assigns no subsystems; reactions are grouped by the KEGG pathway of their KEGG reaction, so a group may be only a fragment of its pathway. Arrows are two-way because the pipeline did not curate directions.

1. R07763 (MNXR192_i), EC 1.1.1.100
   H(+) + 3-Oxostearoyl-[acp] + NADPH ⇌ 3-Hydroxyoctadecanoyl-[acp] + NADP(+)  (intracellular)
   Genes: BLD_1306 or BLD_1633
   KEGG R07763

2. R07764 (MNXR148_i), EC 4.2.1.134
   H2O + (2E)-Octadecenoyl-[acp] ⇌ 3-Hydroxyoctadecanoyl-[acp]  (intracellular)
   Genes: BLD_1633
   KEGG R07764

3. (3R)-3-Hydroxypalmitoyl-[acyl-carrier-protein]:NADP+ oxidoreductase (MNXR190_i), EC 1.1.1.100, 2.3.1.85, 2.3.1.86
   H(+) + 3-oxopalmitoyl-[acyl-carrier protein] + NADPH ⇌ (3R)-3-Hydroxypalmitoyl-[acyl-carrier protein] + NADP(+)  (intracellular)
   Genes: BLD_1306 or BLD_1633
   KEGG R04543

4. (3R)-3-Hydroxypalmitoyl-[acyl-carrier-protein] hydro-lyase (MNXR146_i), EC 2.3.1.85, 2.3.1.86, 4.2.1.59, 4.2.1.61
   H2O + trans-Hexadec-2-enoyl-[acp] ⇌ (3R)-3-Hydroxypalmitoyl-[acyl-carrier protein]  (intracellular)
   Genes: BLD_1633
   KEGG R04544

5. (3R)-3-Hydroxytetradecanoyl-[acyl-carrier-protein]:NADP+ oxidoreductase (MNXR188_i), EC 1.1.1.100, 2.3.1.85, 2.3.1.86
   H(+) + 3-Oxotetradecanoyl-[acp] + NADPH ⇌ (3R)-3-Hydroxytetradecanoyl-[acyl-carrier protein] + NADP(+)  (intracellular)
   Genes: BLD_1306 or BLD_1633
   KEGG R04566

6. (3R)-3-Hydroxypalmitoyl-[acyl-carrier-protein] hydro-lyase (MNXR144_i), EC 2.3.1.85, 2.3.1.86, 4.2.1.59, 4.2.1.61
   H2O + trans-Tetradec-2-enoyl-[acp] ⇌ (3R)-3-Hydroxytetradecanoyl-[acyl-carrier protein]  (intracellular)
   Genes: BLD_1633
   KEGG R04568

7. (3R)-3-Hydroxydodecanoyl-[acyl-carrier-protein]:NADP+ oxidoreductase (MNXR186_i), EC 1.1.1.100, 2.3.1.85, 2.3.1.86
   H(+) + 3-Oxododecanoyl-[acp] + NADPH ⇌ (R)-3-Hydroxydodecanoyl-[acp] + NADP(+)  (intracellular)
   Genes: BLD_1306 or BLD_1633
   KEGG R04964

8. (3R)-3-Hydroxybutanoyl-[acyl-carrier-protein] hydro-lyase (MNXR142_i), EC 2.3.1.85, 2.3.1.86, 4.2.1.58, 4.2.1.59, 4.2.1.60, 4.2.1.61
   H2O + trans-Dodec-2-enoyl-[acp] ⇌ (R)-3-Hydroxydodecanoyl-[acp]  (intracellular)
   Genes: BLD_1633
   KEGG R04965

9. (3R)-3-Hydroxydecanoyl-[acyl-carrier-protein]:NADP+ oxidoreductase (MNXR185_i), EC 1.1.1.100, 2.3.1.85, 2.3.1.86
   H(+) + 3-Oxodecanoyl-[acp] + NADPH ⇌ (3R)-3-Hydroxydecanoyl-[acyl-carrier protein] + NADP(+)  (intracellular)
   Genes: BLD_1306 or BLD_1633
   KEGG R04534

10. (3R)-3-Hydroxybutanoyl-[acyl-carrier-protein] hydro-lyase (MNXR141_i), EC 2.3.1.85, 2.3.1.86, 4.2.1.58, 4.2.1.59, 4.2.1.60, 4.2.1.61
   H2O + trans-Dec-2-enoyl-[acp] ⇌ (3R)-3-Hydroxydecanoyl-[acyl-carrier protein]  (intracellular)
   Genes: BLD_1633
   KEGG R04535

11. (3R)-3-Hydroxyoctanoyl-[acyl-carrier-protein]:NADP+ oxidoreductase (MNXR196_i), EC 1.1.1.100, 2.3.1.85, 2.3.1.86
   H(+) + 3-Oxooctanoyl-[acp] + NADPH ⇌ (3R)-3-Hydroxyoctanoyl-[acyl-carrier protein] + NADP(+)  (intracellular)
   Genes: BLD_1306 or BLD_1633
   KEGG R04536

12. (3R)-3-Hydroxybutanoyl-[acyl-carrier-protein] hydro-lyase (MNXR152_i), EC 2.3.1.85, 2.3.1.86, 4.2.1.58, 4.2.1.59, 4.2.1.61
   H2O + trans-Oct-2-enoyl-[acp] ⇌ (3R)-3-Hydroxyoctanoyl-[acyl-carrier protein]  (intracellular)
   Genes: BLD_1633
   KEGG R04537

13. (3R)-3-Hydroxyhexanoyl-[acyl-carrier-protein]:NADP+ oxidoreductase (MNXR195_i), EC 1.1.1.100, 2.3.1.85, 2.3.1.86
   H(+) + 3-Oxohexanoyl-[acp] + NADPH ⇌ (R)-3-Hydroxyhexanoyl-[acp] + NADP(+)  (intracellular)
   Genes: BLD_1306 or BLD_1633
   KEGG R04953

14. (3R)-3-Hydroxybutanoyl-[acyl-carrier-protein] hydro-lyase (MNXR151_i), EC 2.3.1.85, 2.3.1.86, 4.2.1.58, 4.2.1.59
   H2O + trans-Hex-2-enoyl-[acp] ⇌ (R)-3-Hydroxyhexanoyl-[acp]  (intracellular)
   Genes: BLD_1633
   KEGG R04954

15. (3R)-3-Hydroxybutanoyl-[acyl-carrier protein]:NADP+ oxidoreductase (MNXR15709_i), EC 1.1.1.100, 2.3.1.85, 2.3.1.86
   H(+) + acetoacetyl-[acyl-carrier protein] + NADPH ⇌ NADP(+) + (3R)-3-Hydroxybutanoyl-[acyl-carrier protein]  (intracellular)
   Genes: BLD_1306 or BLD_1633
   KEGG R04533

16. (3R)-3-Hydroxybutanoyl-[acyl-carrier-protein] hydro-lyase (MNXR7646_i), EC 4.2.1.58, 4.2.1.59
   H2O + But-2-enoyl-[acyl-carrier protein] ⇌ (3R)-3-Hydroxybutanoyl-[acyl-carrier protein]  (intracellular)
   Genes: BLD_1633
   KEGG R04428

17. Hexadecanoyl-[acyl-carrier protein:malonyl-CoA C-acyltransferase(decarboxylating, oxoacyl- and enoyl-reducing and thioester-hydrolysing) (MNXR1836_i), EC 1.3.1.10, 2.3.1.85
   H(+) + trans-Hexadec-2-enoyl-[acp] + NADPH ⇌ NADP(+) + palmitoyl-[acyl-carrier protein]  (intracellular)
   Genes: BLD_1633
   KEGG R04970

18. Hexadecanoyl-[acyl-carrier protein]:malonyl-CoA C-acyltransferase(decarboxylating, oxoacyl- and enoyl-reducing) (MNXR1835_i), EC 1.3.1.9, 2.3.1.86
   H(+) + NADH(2-) + trans-Hexadec-2-enoyl-[acp] ⇌ NAD(+) + palmitoyl-[acyl-carrier protein]  (intracellular)
   Genes: BLD_1633
   KEGG R04969

19. R07762 (MNXR36453_i), EC 2.3.1.179, 2.3.1.199, 2.3.1.41
   CO(2) + 3-Oxostearoyl-[acp] + holo-[acyl-carrier protein] ⇌ carboxyacetyl-[acyl-carrier protein] + palmitoyl-[acyl-carrier protein]  (intracellular)
   Genes: BLD_1633
   KEGG R07762

20. Oleoyl-[acyl-carrier protein] hydrolase (MNXR26748_i), EC 2.3.1.85, 3.1.2.14
   H2O + palmitoyl-[acyl-carrier protein] ⇌ H(+) + palmitate + holo-[acyl-carrier protein]  (intracellular)
   Genes: BLD_1633
   KEGG R01706

21. acetyl-CoA:[acyl-carrier-protein] S-acetyltransferase (MNXR35617_i), EC 2.3.1.179, 2.3.1.180, 2.3.1.38, 2.3.1.41, 2.3.1.85, 2.3.1.86
   CoA + acetyl-[acyl-carrier protein] ⇌ acetyl-CoA(4-) + holo-[acyl-carrier protein]  (intracellular)
   Genes: BLD_1633
   KEGG R01624

22. Acyl-[acyl-carrier-protein]:malonyl-[acyl-carrier-protein] C-acyltransferase (decarboxylating) (MNXR36022_i), EC 2.3.1.179, 2.3.1.180, 2.3.1.41, 2.3.1.85, 2.3.1.86
   acetyl-[acyl-carrier protein] + carboxyacetyl-[acyl-carrier protein] ⇌ acetoacetyl-[acyl-carrier protein] + CO(2) + holo-[acyl-carrier protein]  (intracellular)
   Genes: BLD_1633
   KEGG R04355

23. butyryl-[acyl-carrier protein]:malonyl-[acyl-carrier-protein] C-acyltransferase (decarboxylating) (MNXR36125_i), EC 2.3.1.179, 2.3.1.180, 2.3.1.41, 2.3.1.85, 2.3.1.86
   CO(2) + 3-Oxohexanoyl-[acp] + holo-[acyl-carrier protein] ⇌ carboxyacetyl-[acyl-carrier protein] + Butyryl-[acp]  (intracellular)
   Genes: BLD_1633
   KEGG R04952

24. Butyryl-[acyl-carrier protein]:malonyl-CoA C-acyltransferase(decarboxylating, oxoacyl- and enoyl-reducing) (MNXR1843_i), EC 1.3.1.9, 2.3.1.86
   H(+) + NADH(2-) + But-2-enoyl-[acyl-carrier protein] ⇌ Butyryl-[acp] + NAD(+)  (intracellular)
   Genes: BLD_1633
   KEGG R04429

25. Butyryl-[acyl-carrier protein]:malonyl-CoA C-acyltransferase(decarboxylating, oxoacyl- and enoyl-reducing and thioester-hydrolysing) (MNXR1844_i), EC 1.3.1.10
   H(+) + But-2-enoyl-[acyl-carrier protein] + NADPH ⇌ Butyryl-[acp] + NADP(+)  (intracellular)
   Genes: BLD_1633
   KEGG R04430

26. Tetradecanoyl-[acyl-carrier protein]:malonyl-CoA C-acyltransferase(decarboxylating, oxoacyl- and enoyl-reducing and thioester-hydrolysing) (MNXR1832_i), EC 1.3.1.10, 2.3.1.85
   H(+) + trans-Tetradec-2-enoyl-[acp] + NADPH ⇌ NADP(+) + myristoyl-[acyl-carrier protein]  (intracellular)
   Genes: BLD_1633
   KEGG R04967

27. Tetradecanoyl-[acyl-carrier protein]:malonyl-[acyl-carrier-protein] C-acyltransferase (decarboxylating) (MNXR36129_i), EC 2.3.1.179, 2.3.1.180, 2.3.1.41, 2.3.1.85, 2.3.1.86
   CO(2) + 3-oxopalmitoyl-[acyl-carrier protein] + holo-[acyl-carrier protein] ⇌ carboxyacetyl-[acyl-carrier protein] + myristoyl-[acyl-carrier protein]  (intracellular)
   Genes: BLD_1633
   KEGG R04968

28. hexanoyl-[acyl-carrier protein]:malonyl-[acyl-carrier-protein] C-acyltransferase (decarboxylating) (MNXR36126_i), EC 2.3.1.179, 2.3.1.180, 2.3.1.41, 2.3.1.85, 2.3.1.86
   CO(2) + 3-Oxooctanoyl-[acp] + holo-[acyl-carrier protein] ⇌ carboxyacetyl-[acyl-carrier protein] + Hexanoyl-[acp]  (intracellular)
   Genes: BLD_1633
   KEGG R04957

29. Hexanoyl-[acyl-carrier protein]:malonyl-CoA C-acyltransferase(decarboxylating, oxoacyl- and enoyl-reducing) (MNXR1845_i), EC 1.3.1.9, 2.3.1.86
   H(+) + NADH(2-) + trans-Hex-2-enoyl-[acp] ⇌ Hexanoyl-[acp] + NAD(+)  (intracellular)
   Genes: BLD_1633
   KEGG R04955

30. Hexanoyl-[acyl-carrier protein]:oxoacyl- and enoyl-reducing and thioester-hydrolysing) (MNXR1846_i), EC 1.3.1.10, 2.3.1.85
   H(+) + trans-Hex-2-enoyl-[acp] + NADPH ⇌ Hexanoyl-[acp] + NADP(+)  (intracellular)
   Genes: BLD_1633
   KEGG R04956

31. Dodecanoyl-[acyl-carrier protein]: malonyl-CoA C-acyltransferase(decarboxylating, oxoacyl- and enoyl-reducing and thioester-hydrolysing) (MNXR55309_i), EC 1.3.1.10, 2.3.1.85
   H(+) + trans-Dodec-2-enoyl-[acp] + NADPH ⇌ NADP(+) + a dodecanoyl-[acp]  (intracellular)
   Genes: BLD_1633
   KEGG R04725

32. dodecanoyl-[acyl-carrier-protein]:malonyl-[acyl-carrier-protein] C-acyltransferase (decarboxylating) (MNXR54913_i), EC 2.3.1.179, 2.3.1.180, 2.3.1.41, 2.3.1.85, 2.3.1.86
   CO(2) + 3-Oxotetradecanoyl-[acp] + holo-[acyl-carrier protein] ⇌ carboxyacetyl-[acyl-carrier protein] + a dodecanoyl-[acp]  (intracellular)
   Genes: BLD_1633
   KEGG R04726

33. Dodecanoyl-[acyl-carrier protein]:malonyl-CoA C-acyltransferase(decarboxylating, oxoacyl- and enoyl-reducing) (MNXR55308_i), EC 1.3.1.9, 2.3.1.86
   H(+) + NADH(2-) + trans-Dodec-2-enoyl-[acp] ⇌ a dodecanoyl-[acp] + NAD(+)  (intracellular)
   Genes: BLD_1633
   KEGG R04724

34. Dodecanoyl-[acyl-carrier-protein] hydrolase (MNXR36855_i), EC 3.1.2.14, 3.1.2.21
   H2O + a dodecanoyl-[acp] ⇌ H(+) + laurate + holo-[acyl-carrier protein]  (intracellular)
   KEGG R04014

35. Octanoyl-[acyl-carrier protein]:malonyl-[acyl-carrier-protein] C-acyltransferase (decarboxylating) (MNXR36127_i), EC 2.3.1.179, 2.3.1.180, 2.3.1.41, 2.3.1.85, 2.3.1.86
   CO(2) + 3-Oxodecanoyl-[acp] + holo-[acyl-carrier protein] ⇌ carboxyacetyl-[acyl-carrier protein] + octanoyl-[acyl-carrier protein]  (intracellular)
   Genes: BLD_1633
   KEGG R04960

36. Decanoyl-[acyl-carrier protein]:malonyl-[acyl-carrier-protein] C-acyltransferase (decarboxylating) (MNXR36128_i), EC 2.3.1.179, 2.3.1.180, 2.3.1.41, 2.3.1.85, 2.3.1.86
   CO(2) + 3-Oxododecanoyl-[acp] + holo-[acyl-carrier protein] ⇌ decanoyl-[acyl-carrier protein] + carboxyacetyl-[acyl-carrier protein]  (intracellular)
   Genes: BLD_1633
   KEGG R04963

37. Decanoyl-[acyl-carrier protein]:malonyl-CoA C-acyltransferase(decarboxylating, oxoacyl- and enoyl-reducing) (MNXR1825_i), EC 1.3.1.9, 2.3.1.86
   H(+) + NADH(2-) + trans-Dec-2-enoyl-[acp] ⇌ decanoyl-[acyl-carrier protein] + NAD(+)  (intracellular)
   Genes: BLD_1633
   KEGG R04961

38. Decanoyl-[acyl-carrier protein]:malonyl-CoA C-acyltransferase(decarboxylating, oxoacyl- and enoyl-reducing and thioester-hydrolysing) (MNXR1826_i), EC 1.3.1.10, 2.3.1.85
   H(+) + trans-Dec-2-enoyl-[acp] + NADPH ⇌ decanoyl-[acyl-carrier protein] + NADP(+)  (intracellular)
   Genes: BLD_1633
   KEGG R04962

39. Octanoyl-[acyl-carrier protein]:malonyl-CoA C-acyltransferase(decarboxylating, oxoacyl- and enoyl-reducing and thioester-hydrolysing) (MNXR1848_i), EC 1.3.1.10, 2.3.1.85
   H(+) + trans-Oct-2-enoyl-[acp] + NADPH ⇌ NADP(+) + octanoyl-[acyl-carrier protein]  (intracellular)
   Genes: BLD_1633
   KEGG R04959

40. Octanoyl-[acyl-carrier protein]:malonyl-CoA C-acyltransferase(decarboxylating, oxoacyl- and enoyl-reducing) (MNXR1847_i), EC 1.3.1.9, 2.3.1.86
   H(+) + NADH(2-) + trans-Oct-2-enoyl-[acp] ⇌ NAD(+) + octanoyl-[acyl-carrier protein]  (intracellular)
   Genes: BLD_1633
   KEGG R04958

41. Tetradecanoyl-[acyl-carrier protein]:malonyl-CoA C-acyltransferase(decarboxylating, oxoacyl- and enoyl-reducing) (MNXR1831_i), EC 1.3.1.9, 2.3.1.86
   H(+) + NADH(2-) + trans-Tetradec-2-enoyl-[acp] ⇌ myristoyl-[acyl-carrier protein] + NAD(+)  (intracellular)
   Genes: BLD_1633
   KEGG R04966

42. R07765 (MNXR1839_i), EC 1.3.1.93
   H(+) + NADH(2-) + (2E)-Octadecenoyl-[acp] ⇌ Octadecanoyl-[acyl-carrier protein] + NAD(+)  (intracellular)
   Genes: BLD_1633
   KEGG R07765

43. R08163 (MNXR36491_i), EC 3.1.2.14
   stearate + holo-[acyl-carrier protein] ⇌ Octadecanoyl-[acyl-carrier protein] + H2O  (intracellular)
   Genes: BLD_1633
   KEGG R08163

44. Acetyl-CoA:carbon-dioxide ligase (ADP-forming) (MNXR358_i), EC 6.4.1.2
   H(+) + malonyl-CoA(5-) + ADP + phosphate ⇌ acetyl-CoA(4-) + ATP + bicarbonate  (intracellular)
   Genes: BLD_1631
   KEGG R00742

45. Palmitate:CoA ligase (AMP-forming) (MNXR2003_i), EC 6.2.1.12, 6.2.1.3
   diphosphate(3-) + AMP + palmitoyl-CoA ⇌ palmitate + CoA + ATP  (intracellular)
   Genes: BLD_0401 or BLD_0592 or BLD_1011 or BLD_1925 or MetaCyc_GJB4_414_MONOMER or MetaCyc_GJB4_611_MONOMER or MetaCyc_GJB4_1041_MONOMER or MetaCyc_GJB4_1995_MONOMER
   KEGG R01280